Transport in Lactobacillus helveticus
Subsystem of Lactobacillus helveticus CIRM-BIA 953 (Tjmoutinho/Lactobacillus), a genome-scale metabolic model of Lactobacillus helveticus. It holds 91 reactions and 55 genes.
The model file names no subsystems; reactions are grouped by the subsystem or pathway that their identifiers have in BiGG, VMH, KEGG or MetaCyc, so a group may be only a fragment of its pathway.

reaction | equation | compartment | EC | gene rule | PMID
rxn05614_c: L-methionine R-oxide transport via ABC system | H2O [cytosol] + ATP [cytosol] + L-methionine R-oxide [extracellular] -> ADP [cytosol] + Phosphate [cytosol] + H+ [cytosol] + L-methionine R-oxide [cytosol] | several | - | 1226335_._3_._peg_._1774 and 1226335_._3_._peg_._1776 | -
rxn10344_c: Lead (Pb+2) ABC transporter | H2O [cytosol] + ATP [cytosol] + Pb [cytosol] -> ADP [cytosol] + Phosphate [cytosol] + H+ [cytosol] + Pb [extracellular] | several | - | 1226335_._3_._peg_._1202 or 1226335_._3_._peg_._175 or 1226335_._3_._peg_._1756 or 1226335_._3_._peg_._176 | -
rxn05582_c: glycine transport in/out via proton symport | Glycine [extracellular] + H+ [extracellular] <-> Glycine [cytosol] + H+ [cytosol] | several | 2.A.3.1.- | 1226335_._3_._peg_._2360 or 1226335_._3_._peg_._665 | -
rxn05542_c: oligopeptide-transporting ATPase | H2O [cytosol] + ATP [cytosol] + L-alanylglycine [extracellular] -> ADP [cytosol] + Phosphate [cytosol] + H+ [cytosol] + L-alanylglycine [cytosol] | several | 3.6.3.23, 3.A.1.5.- | 1226335_._3_._peg_._2260 or 1226335_._3_._peg_._2262 or 1226335_._3_._peg_._2259 or (1226335_._3_._peg_._1131 or 1226335_._3_._peg_._2263 or 1226335_._3_._peg_._2264 or 1226335_._3_._peg_._2597 or 1226335_._3_._peg_._316) | -
rxn05545_c: Dipeptide transport via ABC system (ala-thr) | H2O [cytosol] + ATP [cytosol] + ala-L-Thr-L [extracellular] -> ADP [cytosol] + Phosphate [cytosol] + H+ [cytosol] + ala-L-Thr-L [cytosol] | several | 3.A.1.5.- | 1226335_._3_._peg_._2260 or 1226335_._3_._peg_._2262 or 1226335_._3_._peg_._2259 or (1226335_._3_._peg_._1131 or 1226335_._3_._peg_._2263 or 1226335_._3_._peg_._2264 or 1226335_._3_._peg_._2597 or 1226335_._3_._peg_._316) | -
rxn05541_c: Dipeptide transport via ABC system (ala-glu) | H2O [cytosol] + ATP [cytosol] + ala-L-glu-L [extracellular] -> ADP [cytosol] + Phosphate [cytosol] + H+ [cytosol] + ala-L-glu-L [cytosol] | several | 3.A.1.5.- | 1226335_._3_._peg_._2260 or 1226335_._3_._peg_._2262 or 1226335_._3_._peg_._2259 or (1226335_._3_._peg_._1131 or 1226335_._3_._peg_._2263 or 1226335_._3_._peg_._2264 or 1226335_._3_._peg_._2597 or 1226335_._3_._peg_._316) | -
rxn05647_c: salicin transport via PEP:Pyr PTS | Phosphoenolpyruvate [cytosol] + Salicin [extracellular] <-> Pyruvate [cytosol] + Salicin-6P [cytosol] | several | - | (1226335_._3_._peg_._1602 or 1226335_._3_._peg_._676) and (1226335_._3_._peg_._1602 or 1226335_._3_._peg_._676) and (1226335_._3_._peg_._1602 or 1226335_._3_._peg_._676) and 1226335_._3_._peg_._1846 | -
rxn05569_c: D-glucosamine transport via PEP:Pyr PTS | Phosphoenolpyruvate [cytosol] + GLUM [extracellular] <-> Pyruvate [cytosol] + D-Glucosamine phosphate [cytosol] | several | - | 1226335_._3_._peg_._1846 | -
rxn05560_c: D-fructose transport via PEP:Pyr PTS | Phosphoenolpyruvate [cytosol] + D-Fructose [extracellular] <-> Pyruvate [cytosol] + D-fructose-1-phosphate [cytosol] | several | - | (1226335_._3_._peg_._1761 or 1226335_._3_._peg_._1762) and (1226335_._3_._peg_._1761 or 1226335_._3_._peg_._1762) and (1226335_._3_._peg_._1761 or 1226335_._3_._peg_._1762) and 1226335_._3_._peg_._1846 | -
rxn05617_c: mannitol transport via PEP:Pyr PTS | Phosphoenolpyruvate [cytosol] + D-Mannitol [extracellular] <-> Pyruvate [cytosol] + D-mannitol-1-phosphate [cytosol] | several | - | 1226335_._3_._peg_._1846 | -
rxn05607_c: maltose transport via PEP:Pyr PTS | Phosphoenolpyruvate [cytosol] + Maltose [extracellular] <-> Pyruvate [cytosol] + maltose-6-phosphate [cytosol] | several | - | 1226335_._3_._peg_._1846 | -
rxn05655_c: sucrose transport via PEP:Pyr PTS | Phosphoenolpyruvate [cytosol] + Sucrose [extracellular] <-> Pyruvate [cytosol] + 6-Phosphosucrose [cytosol] | several | - | (1226335_._3_._peg_._1306 or 1226335_._3_._peg_._677) and (1226335_._3_._peg_._1306 or 1226335_._3_._peg_._677) and 1226335_._3_._peg_._1846 | -
rxn05567_c: Galactitol transport via PEP:Pyr PTS | Phosphoenolpyruvate [cytosol] + Dulcose [extracellular] <-> Pyruvate [cytosol] + Galactitol 1-phosphate [cytosol] | several | - | 1226335_._3_._peg_._1846 | -
rxn05485_c: N-Acetyl-D-glucosamine transport via PEP:Pyr PTS | Phosphoenolpyruvate [cytosol] + N-Acetyl-D-glucosamine [extracellular] <-> Pyruvate [cytosol] + N-Acetyl-D-glucosamine 6-phosphate [cytosol] | several | - | 1226335_._3_._peg_._1846 | -
rxn05501_c: arbutin transport via PEP:Pyr PTS | Phosphoenolpyruvate [cytosol] + Ursin [extracellular] <-> Pyruvate [cytosol] + Arbutin-6P [cytosol] | several | - | (1226335_._3_._peg_._1602 or 1226335_._3_._peg_._676) and (1226335_._3_._peg_._1602 or 1226335_._3_._peg_._676) and (1226335_._3_._peg_._1602 or 1226335_._3_._peg_._676) and 1226335_._3_._peg_._1846 | -
rxn10184_c: D-sorbitol transport via PEP:Pyr PTS | Phosphoenolpyruvate [cytosol] + Sorbitol [extracellular] <-> Pyruvate [cytosol] + Sorbitol 6-phosphate [cytosol] | several | - | 1226335_._3_._peg_._1846 | -
rxn05610_c: D-mannose transport via PEP:Pyr PTS | Phosphoenolpyruvate [cytosol] + D-Mannose [extracellular] <-> Pyruvate [cytosol] + D-mannose-6-phosphate [cytosol] | several | - | 1226335_._3_._peg_._670 or (1226335_._3_._peg_._1846 and 1226335_._3_._peg_._671 and 1226335_._3_._peg_._672 and 1226335_._3_._peg_._672) | -
rxn05226_c: D-glucose transport via PEP:Pyr PTS | D-Glucose [extracellular] + Phosphoenolpyruvate [cytosol] <-> Pyruvate [cytosol] + D-glucose-6-phosphate [cytosol] | several | - | 1226335_._3_._peg_._1846 | -
rxn02005_c: trehalose transport via PEP:Pyr PTS | Phosphoenolpyruvate [cytosol] + TRHL [extracellular] <-> Pyruvate [cytosol] + Trehalose 6-phosphate [cytosol] | several | - | 1226335_._3_._peg_._1846 and 1226335_._3_._peg_._8 and 1226335_._3_._peg_._8 | -
rxn05518_c: cellobiose transport via PEP:Pyr PTS | Phosphoenolpyruvate [cytosol] + CELB [extracellular] <-> Pyruvate [cytosol] + cellobiose 6-phoshate [cytosol] | several | - | 1226335_._3_._peg_._218 or 1226335_._3_._peg_._219 or 1226335_._3_._peg_._2550 or 1226335_._3_._peg_._924 | -
rxn05516_c: Cadmium-translocating P-type ATPase | H2O [cytosol] + ATP [cytosol] + Cd2+ [cytosol] -> ADP [cytosol] + Phosphate [cytosol] + H+ [cytosol] + Cd2+ [extracellular] | several | 3.6.3.3, 3.6.3.46, 3.A.3.-.- | 1226335_._3_._peg_._1202 or 1226335_._3_._peg_._175 or 1226335_._3_._peg_._1756 or 1226335_._3_._peg_._176 | -
rxn05158_c: ATP phosphohydrolase (glycerol-3-phosphate-importing) | H2O [cytosol] + ATP [cytosol] + Glycerol-3-phosphate [extracellular] -> ADP [cytosol] + Phosphate [cytosol] + H+ [cytosol] + Glycerol-3-phosphate [cytosol] | several | 3.6.3.20, 7.6.2.j | 1226335_._3_._peg_._495 or 1226335_._3_._peg_._493 | -
rxn05319_c: H2Ot5 | H2O [cytosol] -> H2O [extracellular] | several | - | - | -
rxn05539_c: oligopeptide-transporting ATPase | H2O [cytosol] + ATP [cytosol] + Cys-Gly [extracellular] -> ADP [cytosol] + Phosphate [cytosol] + H+ [cytosol] + Cys-Gly [cytosol] | several | 3.6.3.23, 3.A.1.5.- | 1226335_._3_._peg_._2260 or 1226335_._3_._peg_._2262 or 1226335_._3_._peg_._2259 or (1226335_._3_._peg_._1131 or 1226335_._3_._peg_._2263 or 1226335_._3_._peg_._2264 or 1226335_._3_._peg_._2597 or 1226335_._3_._peg_._316) | -
rxn05466_c: Ammonia transport via diffusion | NH3 [extracellular] <-> NH3 [cytosol] | several | - | 1226335_._3_._peg_._1757 | -
rxn10131_c: arginine/ornithine antiporter | L-Arginine [extracellular] + Ornithine [cytosol] <-> L-Arginine [cytosol] + Ornithine [extracellular] | several | - | 1226335_._3_._peg_._847 | -
rxn05535_c: oligopeptide-transporting ATPase | H2O [cytosol] + ATP [cytosol] + Gly-Met [extracellular] -> ADP [cytosol] + Phosphate [cytosol] + H+ [cytosol] + Gly-Met [cytosol] | several | 3.6.3.23, 3.A.1.5.- | 1226335_._3_._peg_._2260 or 1226335_._3_._peg_._2262 or 1226335_._3_._peg_._2259 or (1226335_._3_._peg_._1131 or 1226335_._3_._peg_._2263 or 1226335_._3_._peg_._2264 or 1226335_._3_._peg_._2597 or 1226335_._3_._peg_._316) | -
rxn05145_c: phosphate-transporting ATPase | H2O [cytosol] + ATP [cytosol] + Phosphate [extracellular] <-> ADP [cytosol] + 2 Phosphate [cytosol] + H+ [cytosol] | several | 3.6.3.27, 3.A.1.7.-, 7.3.2.1 | (1226335_._3_._peg_._1265 or 1226335_._3_._peg_._1266) and 1226335_._3_._peg_._1262 and 1226335_._3_._peg_._1263 and 1226335_._3_._peg_._1264 | -
rxn05219_c: nonpolar-amino-acid-transporting ATPase | H2O [cytosol] + ATP [cytosol] + L-Methionine [extracellular] -> ADP [cytosol] + Phosphate [cytosol] + L-Methionine [cytosol] + H+ [cytosol] | several | 3.6.3.22 | 1226335_._3_._peg_._1774 and 1226335_._3_._peg_._1776 | -
rxn05150_c: zinc transport via ABC system | H2O [cytosol] + ATP [cytosol] + Zn2+ [extracellular] -> ADP [cytosol] + Phosphate [cytosol] + Zn2+ [cytosol] + H+ [cytosol] | several | 3.A.1.15.-, 7.2.2.s | 1226335_._3_._peg_._2614 | -
rxn05533_c: oligopeptide-transporting ATPase | H2O [cytosol] + ATP [cytosol] + ala-L-asp-L [extracellular] -> ADP [cytosol] + Phosphate [cytosol] + H+ [cytosol] + ala-L-asp-L [cytosol] | several | 3.6.3.23, 3.A.1.5.- | 1226335_._3_._peg_._2260 or 1226335_._3_._peg_._2262 or 1226335_._3_._peg_._2259 or (1226335_._3_._peg_._1131 or 1226335_._3_._peg_._2263 or 1226335_._3_._peg_._2264 or 1226335_._3_._peg_._2597 or 1226335_._3_._peg_._316) | -
rxn12850_c: Gly-Phe ABC transporters | H2O [cytosol] + ATP [cytosol] + Gly-Phe [extracellular] -> ADP [cytosol] + Phosphate [cytosol] + H+ [cytosol] + Gly-Phe [cytosol] | several | 3.A.1.5.- | 1226335_._3_._peg_._2260 or 1226335_._3_._peg_._2262 or 1226335_._3_._peg_._2259 or (1226335_._3_._peg_._1131 or 1226335_._3_._peg_._2263 or 1226335_._3_._peg_._2264 or 1226335_._3_._peg_._2597 or 1226335_._3_._peg_._316) | -
rxn05649_c: D-serine transport via proton symport | H+ [extracellular] + D-Serine [extracellular] <-> H+ [cytosol] + D-Serine [cytosol] | several | 2.A.3.1.- | 1226335_._3_._peg_._2360 or 1226335_._3_._peg_._665 | -
rxn10136_c: 4-aminobutyrate/glutamate antiport | L-Glutamate [extracellular] + GABA [cytosol] <-> L-Glutamate [cytosol] + GABA [extracellular] | several | - | 1226335_._3_._peg_._597 | -
rxn05307_c: SERt2 | L-Serine [extracellular] + H+ [extracellular] <-> L-Serine [cytosol] + H+ [cytosol] | several | 2.A.42.-.- | 1226335_._3_._peg_._2360 or 1226335_._3_._peg_._665 | -
rxn05183_c: D-methionine transport via ABC system | H2O [cytosol] + ATP [cytosol] + D-Methionine [extracellular] -> ADP [cytosol] + Phosphate [cytosol] + H+ [cytosol] + D-Methionine [cytosol] | several | 7.4.2.j | 1226335_._3_._peg_._1774 and 1226335_._3_._peg_._1776 | -
rxn12848_c: Gly-Cys ABC transporters | H2O [cytosol] + ATP [cytosol] + Gly-Cys [extracellular] -> ADP [cytosol] + Phosphate [cytosol] + H+ [cytosol] + Gly-Cys [cytosol] | several | 3.A.1.5.- | 1226335_._3_._peg_._2260 or 1226335_._3_._peg_._2262 or 1226335_._3_._peg_._2259 or (1226335_._3_._peg_._1131 or 1226335_._3_._peg_._2263 or 1226335_._3_._peg_._2264 or 1226335_._3_._peg_._2597 or 1226335_._3_._peg_._316) | -
rxn05202_c: Xanthine ion-coupled transport | H+ [extracellular] + XAN [extracellular] <-> H+ [cytosol] + XAN [cytosol] | several | 2.A.40.-.- | 1226335_._3_._peg_._883 | -
rxn05547_c: oligopeptide-transporting ATPase | H2O [cytosol] + ATP [cytosol] + Gly-Gln [extracellular] -> ADP [cytosol] + Phosphate [cytosol] + H+ [cytosol] + Gly-Gln [cytosol] | several | 3.6.3.23, 3.A.1.5.- | 1226335_._3_._peg_._2260 or 1226335_._3_._peg_._2262 or 1226335_._3_._peg_._2259 or (1226335_._3_._peg_._1131 or 1226335_._3_._peg_._2263 or 1226335_._3_._peg_._2264 or 1226335_._3_._peg_._2597 or 1226335_._3_._peg_._316) | -
rxn05645_c: riboflavin transport in via proton symport | H+ [extracellular] + Riboflavin [extracellular] <-> H+ [cytosol] + Riboflavin [cytosol] | several | - | 1226335_._3_._peg_._2411 | -
rxn05494_c: D-alanine transport via proton symport | H+ [extracellular] + D-Alanine [extracellular] <-> H+ [cytosol] + D-Alanine [cytosol] | several | 2.A.3.1.- | (1226335_._3_._peg_._2360 or 1226335_._3_._peg_._665) or (1226335_._3_._peg_._2360 or 1226335_._3_._peg_._665) | -
rxn12851_c: Gly-Try ABC transporters | H2O [cytosol] + ATP [cytosol] + Gly-Tyr [extracellular] -> ADP [cytosol] + Phosphate [cytosol] + H+ [cytosol] + Gly-Tyr [cytosol] | several | 3.A.1.5.- | 1226335_._3_._peg_._2260 or 1226335_._3_._peg_._2262 or 1226335_._3_._peg_._2259 or (1226335_._3_._peg_._1131 or 1226335_._3_._peg_._2263 or 1226335_._3_._peg_._2264 or 1226335_._3_._peg_._2597 or 1226335_._3_._peg_._316) | -
rxn05195_c: ATP phosphohydrolase (ferric-ion-transporting) | H2O [cytosol] + ATP [cytosol] + fe3 [extracellular] -> ADP [cytosol] + Phosphate [cytosol] + H+ [cytosol] + fe3 [cytosol] | several | 3.6.3.30, 7.2.2.e | - | -
rxn05209_c: Proton sodium antiport | H+ [cytosol] + Na+ [extracellular] <-> H+ [extracellular] + Na+ [cytosol] | several | - | 1226335_._3_._peg_._199 or 1226335_._3_._peg_._199 | -
rxn10474_c: cobalt transport in/out via permease (no H+) | Co2+ [cytosol] <-> Co2+ [extracellular] | several | - | 1226335_._3_._peg_._490 | -
rxn05613_c: L-methionine S-oxide transport via ABC system | H2O [cytosol] + ATP [cytosol] + L-Methionine S-oxide [extracellular] -> ADP [cytosol] + Phosphate [cytosol] + H+ [cytosol] + L-Methionine S-oxide [cytosol] | several | - | 1226335_._3_._peg_._1774 and 1226335_._3_._peg_._1776 | -
rxn10343_c: Mercury (Hg+2) ABC transporter | H2O [cytosol] + ATP [cytosol] + Hg2+ [cytosol] -> ADP [cytosol] + Phosphate [cytosol] + H+ [cytosol] + Hg2+ [extracellular] | several | - | 1226335_._3_._peg_._1202 or 1226335_._3_._peg_._175 or 1226335_._3_._peg_._1756 or 1226335_._3_._peg_._176 | -
rxn05544_c: oligopeptide-transporting ATPase | H2O [cytosol] + ATP [cytosol] + Ala-Leu [extracellular] -> ADP [cytosol] + Phosphate [cytosol] + H+ [cytosol] + Ala-Leu [cytosol] | several | 3.6.3.23, 3.A.1.5.- | 1226335_._3_._peg_._2260 or 1226335_._3_._peg_._2262 or 1226335_._3_._peg_._2259 or (1226335_._3_._peg_._1131 or 1226335_._3_._peg_._2263 or 1226335_._3_._peg_._2264 or 1226335_._3_._peg_._2597 or 1226335_._3_._peg_._316) | -
rxn05537_c: oligopeptide-transporting ATPase | H2O [cytosol] + ATP [cytosol] + gly-asp-L [extracellular] -> ADP [cytosol] + Phosphate [cytosol] + H+ [cytosol] + gly-asp-L [cytosol] | several | 3.6.3.23 | 1226335_._3_._peg_._2260 or 1226335_._3_._peg_._2262 or 1226335_._3_._peg_._2259 or (1226335_._3_._peg_._1131 or 1226335_._3_._peg_._2263 or 1226335_._3_._peg_._2264 or 1226335_._3_._peg_._2597 or 1226335_._3_._peg_._316) | -
rxn05201_c: Hypoxanthine ion-coupled transport | H+ [extracellular] + HYXN [extracellular] <-> H+ [cytosol] + HYXN [cytosol] | several | - | 1226335_._3_._peg_._1025 or 1226335_._3_._peg_._1029 or 1226335_._3_._peg_._1751 | -
rxn05538_c: Dipeptide transport via ABC system (gly-pro-L) | H2O [cytosol] + ATP [cytosol] + gly-pro-L [extracellular] -> ADP [cytosol] + Phosphate [cytosol] + H+ [cytosol] + gly-pro-L [cytosol] | several | 3.A.1.5.- | 1226335_._3_._peg_._2260 or 1226335_._3_._peg_._2262 or 1226335_._3_._peg_._2259 or (1226335_._3_._peg_._1131 or 1226335_._3_._peg_._2263 or 1226335_._3_._peg_._2264 or 1226335_._3_._peg_._2597 or 1226335_._3_._peg_._316) | -
rxn12849_c: Gly-Leu ABC transporters | H2O [cytosol] + ATP [cytosol] + Gly-Leu [extracellular] -> ADP [cytosol] + Phosphate [cytosol] + H+ [cytosol] + Gly-Leu [cytosol] | several | 3.A.1.5.- | 1226335_._3_._peg_._2260 or 1226335_._3_._peg_._2262 or 1226335_._3_._peg_._2259 or (1226335_._3_._peg_._1131 or 1226335_._3_._peg_._2263 or 1226335_._3_._peg_._2264 or 1226335_._3_._peg_._2597 or 1226335_._3_._peg_._316) | -
rxn05223_c: Biotin ABC transporter | H2O [cytosol] + ATP [cytosol] + BIOT [extracellular] -> ADP [cytosol] + Phosphate [cytosol] + H+ [cytosol] + BIOT [cytosol] | several | - | 1226335_._3_._peg_._1748 | -
rxn05468_c: O2 transport via diffusion | O2 [extracellular] <-> O2 [cytosol] | several | - | - | -
rxn05534_c: Dipeptide transport via ABC system (gly-glu) | H2O [cytosol] + ATP [cytosol] + gly-glu-L [extracellular] -> ADP [cytosol] + Phosphate [cytosol] + H+ [cytosol] + gly-glu-L [cytosol] | several | - | 1226335_._3_._peg_._2260 or 1226335_._3_._peg_._2262 or 1226335_._3_._peg_._2259 or (1226335_._3_._peg_._1131 or 1226335_._3_._peg_._2263 or 1226335_._3_._peg_._2264 or 1226335_._3_._peg_._2597 or 1226335_._3_._peg_._316) | -
rxn05540_c: oligopeptide-transporting ATPase | H2O [cytosol] + ATP [cytosol] + Ala-Gln [extracellular] -> ADP [cytosol] + Phosphate [cytosol] + H+ [cytosol] + Ala-Gln [cytosol] | several | 3.6.3.23, 3.A.1.5.- | 1226335_._3_._peg_._2260 or 1226335_._3_._peg_._2262 or 1226335_._3_._peg_._2259 or (1226335_._3_._peg_._1131 or 1226335_._3_._peg_._2263 or 1226335_._3_._peg_._2264 or 1226335_._3_._peg_._2597 or 1226335_._3_._peg_._316) | -
rxn05197_c: Uracil permease | H+ [extracellular] + Uracil [extracellular] <-> H+ [cytosol] + Uracil [cytosol] | several | 2.A.40.-.- | 1226335_._3_._peg_._446 | -
rxn05155_c: ATP phosphohydrolase (polar-amino-acid-importing) | H2O [cytosol] + ATP [cytosol] + L-Glutamine [extracellular] -> ADP [cytosol] + Phosphate [cytosol] + L-Glutamine [cytosol] + H+ [cytosol] | several | 3.6.3.21, 7.4.2.1 | 1226335_._3_._peg_._2517 | -
rxn05536_c: Dipeptide transport via ABC system (met-ala) | H2O [cytosol] + ATP [cytosol] + met-L-ala-L [extracellular] -> ADP [cytosol] + Phosphate [cytosol] + H+ [cytosol] + met-L-ala-L [cytosol] | several | 3.A.1.5.- | 1226335_._3_._peg_._2260 or 1226335_._3_._peg_._2262 or 1226335_._3_._peg_._2259 or (1226335_._3_._peg_._1131 or 1226335_._3_._peg_._2263 or 1226335_._3_._peg_._2264 or 1226335_._3_._peg_._2597 or 1226335_._3_._peg_._316) | -
rxn05546_c: Dipeptide transport via ABC system (gly-asn) | H2O [cytosol] + ATP [cytosol] + gly-asn-L [extracellular] -> ADP [cytosol] + Phosphate [cytosol] + H+ [cytosol] + gly-asn-L [cytosol] | several | 3.A.1.5.- | 1226335_._3_._peg_._2260 or 1226335_._3_._peg_._2262 or 1226335_._3_._peg_._2259 or (1226335_._3_._peg_._1131 or 1226335_._3_._peg_._2263 or 1226335_._3_._peg_._2264 or 1226335_._3_._peg_._2597 or 1226335_._3_._peg_._316) | -
rxn05206_c: Potassium uptake | K+ [extracellular] <-> K+ [cytosol] | several | 1.A.1.-.- | 1226335_._3_._peg_._1333 | -
rxn05543_c: oligopeptide-transporting ATPase | H2O [cytosol] + ATP [cytosol] + Ala-His [extracellular] -> ADP [cytosol] + Phosphate [cytosol] + H+ [cytosol] + Ala-His [cytosol] | several | 3.6.3.23, 3.A.1.5.- | 1226335_._3_._peg_._2260 or 1226335_._3_._peg_._2262 or 1226335_._3_._peg_._2259 or (1226335_._3_._peg_._1131 or 1226335_._3_._peg_._2263 or 1226335_._3_._peg_._2264 or 1226335_._3_._peg_._2597 or 1226335_._3_._peg_._316) | -
rxn05177_c: thiamine transport via ABC system | H2O [cytosol] + ATP [cytosol] + Thiamin [extracellular] -> ADP [cytosol] + Phosphate [cytosol] + H+ [cytosol] + Thiamin [cytosol] | several | 7.6.2.p | 1226335_._3_._peg_._1463 and 1226335_._3_._peg_._1464 | -
rxn05467_c: CO2 transporter via diffusion | CO2 [extracellular] <-> CO2 [cytosol] | several | - | - | -
rxn05317_c: Transport of deoxyadenosine, extracellular | H+ [extracellular] + Deoxyadenosine [extracellular] -> H+ [cytosol] + Deoxyadenosine [cytosol] | several | - | - | -
rxn10449_c: Cobinamide transport via ABC system | H2O [cytosol] + ATP [cytosol] + Cobinamide [extracellular] -> ADP [cytosol] + Phosphate [cytosol] + H+ [cytosol] + Cobinamide [cytosol] | several | 7.6.2.g | - | -
rxn12664_c: Menaquinone transport | Menaquinone 7 [extracellular] -> Menaquinone 7 [cytosol] | several | - | - | -
rxn05163_c: putrescine transport via ABC system | H2O [cytosol] + ATP [cytosol] + Putrescine [extracellular] -> ADP [cytosol] + Phosphate [cytosol] + H+ [cytosol] + Putrescine [cytosol] | several | 3.6.3.31 | - | -
rxn05255_c: folate transport via proton simport | H+ [extracellular] + Folate [extracellular] -> H+ [cytosol] + Folate [cytosol] | several | - | - | -
rxn05618_c: manganese transport in via proton symport | Mn2+ [extracellular] + H+ [extracellular] -> Mn2+ [cytosol] + H+ [cytosol] | several | 2.A.55.-.- | - | -
rxn05151_c: ATP phosphohydrolase (polar-amino-acid-importing) | H2O [cytosol] + ATP [cytosol] + L-Lysine [extracellular] -> ADP [cytosol] + Phosphate [cytosol] + L-Lysine [cytosol] + H+ [cytosol] | several | 3.6.3.21 | - | -
rxn05514_c: calcium transport in/out via proton antiporter | Ca2+ [extracellular] + H+ [cytosol] -> Ca2+ [cytosol] + H+ [extracellular] | several | 2.A.19.-.- | - | -
rxn10145_c: M-diaminopimelic acid ABC transport | H2O [cytosol] + ATP [cytosol] + meso-2,6-Diaminopimelate [extracellular] -> ADP [cytosol] + Phosphate [cytosol] + H+ [cytosol] + meso-2,6-Diaminopimelate [cytosol] | several | 7.4.2.- | - | -
rxn10161_c: Octadecanoate transport via proton symport | H+ [extracellular] + ocdca [extracellular] -> H+ [cytosol] + ocdca [cytosol] | several | - | - | -
rxn05175_c: spermidine transport via ABC system | H2O [cytosol] + ATP [cytosol] + Spermidine [extracellular] -> ADP [cytosol] + Phosphate [cytosol] + H+ [cytosol] + Spermidine [cytosol] | several | 3.6.3.31 | - | -
rxn05179_c: nonpolar-amino-acid-transporting ATPase | H2O [cytosol] + ATP [cytosol] + L-Isoleucine [extracellular] -> ADP [cytosol] + Phosphate [cytosol] + H+ [cytosol] + L-Isoleucine [cytosol] | several | 3.6.3.22 | - | -
rxn05148_c: Heme transport via ABC system | H2O [cytosol] + ATP [cytosol] + Heme [extracellular] -> ADP [cytosol] + Phosphate [cytosol] + Heme [cytosol] + H+ [cytosol] | several | - | - | -
rxn05204_c: Guanosine ion-coupled transport | H+ [extracellular] + Guanosine [extracellular] -> H+ [cytosol] + Guanosine [cytosol] | several | - | - | -
rxn13360_c: NADP transporter | NADP [extracellular] -> NADP [cytosol] | several | - | - | -
rxn05154_c: ATP phosphohydrolase (polar-amino-acid-importing) | H2O [cytosol] + ATP [cytosol] + L-Arginine [extracellular] -> ADP [cytosol] + Phosphate [cytosol] + L-Arginine [cytosol] + H+ [cytosol] | several | 3.6.3.21, 3.A.1.3.- | - | -
rxn10832_c: CoA transporter | CoA [extracellular] -> CoA [cytosol] | several | - | - | -
rxn05651_c: sulfate transport in via proton symport | Sulfate [extracellular] + H+ [extracellular] -> Sulfate [cytosol] + H+ [cytosol] | several | 2.A.53.-.- | - | -
rxn10473_c: chlorideion transport out via diffusion | Cl- [extracellular] -> Cl- [cytosol] | several | - | - | -
rxn05168_c: nonpolar-amino-acid-transporting ATPase | H2O [cytosol] + ATP [cytosol] + L-Valine [extracellular] -> ADP [cytosol] + Phosphate [cytosol] + H+ [cytosol] + L-Valine [cytosol] | several | 3.6.3.22 | - | -
rxn05663_c: L-tryptophan transport in via proton symport | L-Tryptophan [extracellular] + H+ [extracellular] -> L-Tryptophan [cytosol] + H+ [cytosol] | several | 2.A.3.1.- | - | -
rxn05318_c: ADNt2r | H+ [extracellular] + Adenosine [extracellular] -> H+ [cytosol] + Adenosine [cytosol] | several | - | - | -
rxn10124_c: NADH dehydrogenase (demethylmenaquinone-8 & 2.8 protons) | NAD [cytosol] + 2.8 H+ [extracellular] + 2-Demethylmenaquinol 8 [cytosol] -> NADH [cytosol] + 3.8 H+ [cytosol] + 2-Demethylmenaquinone 8 [cytosol] | several | 1.6.5.3 | - | -
rxn10481_c: Copper transport via ABC system | H2O [cytosol] + ATP [cytosol] + Cu2+ [extracellular] -> ADP [cytosol] + Phosphate [cytosol] + Cu2+ [cytosol] + H+ [cytosol] | several | - | 1226335_._3_._peg_._1202 or 1226335_._3_._peg_._175 or 1226335_._3_._peg_._1756 or 1226335_._3_._peg_._176 | -
rxn05528_c: Copper-transporting ATPase | H2O [cytosol] + ATP [cytosol] + Cu2+ [cytosol] -> ADP [cytosol] + Phosphate [cytosol] + Cu2+ [extracellular] + H+ [cytosol] | several | 3.6.3.-, 3.6.3.4, 3.A.3.-.- | 1226335_._3_._peg_._1202 or 1226335_._3_._peg_._175 or 1226335_._3_._peg_._1756 or 1226335_._3_._peg_._176 | -
rxn10571_c: Mg2+-importing ATPase | H2O [cytosol] + ATP [cytosol] + Mg [extracellular] -> ADP [cytosol] + Phosphate [cytosol] + H+ [cytosol] + Mg [cytosol] | several | 3.6.3.2, 7.2.2.m | - | -
rxn05616_c: magnesium transport in/out via permease (no H+) | Mg [cytosol] <-> Mg [extracellular] | several | 1.A.35.-.- | 1226335_._3_._peg_._490 | -